Glycerophospholipid metabolism in Prevotella scopos JCM 17725
Subsystem of 1236518.6 (emmamglass/ProbioticsAndWomensHealth), a genome-scale metabolic model of Prevotella scopos JCM 17725. It holds 18 reactions and 17 genes.
The model file names no subsystems; reactions are grouped by the subsystem or pathway that their identifiers have in BiGG, VMH, KEGG or MetaCyc, so a group may be only a fragment of its pathway.
The model names genes by KEGG entries, such as dal:Dalk_2094. These are probably homologs, not this organism's own genes.

1. L-2-Lysophosphatidylethanolamine aldehydohydrolase, EC 3.1.1.5
   L-1-Lysophosphatidylethanolamine + H2O <-> Carboxylic acid + Glycerophosphoethanolamine + H+  (cytosol)
   Genes: dal:Dalk_2094

2. 1-Acyl-sn-glycero-3-phosphoethanolamine aldehydohydrolase, EC 3.1.1.5
   L-2-Lysophosphatidylethanolamine + H2O <-> Carboxylic acid + H+ + Glycerophosphoethanolamine  (cytosol)
   Genes: dal:Dalk_2094

3. 2-Lysophosphatidylcholine Acylhydrolase, EC 3.1.1.5
   2-Lysolecithin + H2O <-> Carboxylic acid + H+ + Glycerophosphocholine  (cytosol)
   Genes: dal:Dalk_2094

4. Phosphatidylethanolamine 2-acylhydrolase, EC 3.1.1.4
   Phosphatidylethanolamine + H2O <-> L-2-Lysophosphatidylethanolamine + Carboxylic acid + H+  (cytosol)
   Genes: ome:OLMES_3852

5. 2-Acyl-sn-glycero-3-phosphocholine acylhydrolase, EC 3.1.1.5
   3-Lysolecithin + H2O <-> Glycerophosphocholine + Fatty acid + H+  (cytosol)
   Genes: dal:Dalk_2094

6. Sn-Glycero-3-Phosphocholine Glycerophosphohydrolase, EC 3.1.4.2, 3.1.4.46
   H2O + Glycerophosphocholine -> Choline + H+ + Glycerol-3-phosphate  (cytosol)
   Genes: poc:NCTC13071_00858

7. 1.1.1.8-RXN, EC 1.1.1.94
   Glycerol-3-phosphate + NAD <-> NADH + H+ + Glycerone-phosphate  (cytosol)
   Genes: pmz:HMPREF0659_A6045

8. Glycerol-3-Phosphate Dehydrogenase (Nad(P)+)-(Nadp), EC 1.1.1.94
   NADP + Glycerol-3-phosphate <-> NADPH + H+ + Glycerone-phosphate  (cytosol)
   Genes: pmz:HMPREF0659_A6045

9. RXN-6841, EC 1.1.5.3, 1.1.99.5
   FAD + Glycerol-3-phosphate <-> Glycerone-phosphate + FADH2  (cytosol)
   Genes: pfus:ADJ77_00170 or pfus:ADJ77_00165 or pfus:ADJ77_00160

10. Phosphatidylglycerol cholinephosphohydrolase, EC 3.1.4.3
   Phosphatidylglycerol + H2O <-> H+ + Glycerol-3-phosphate + 1,2-Diacyl-sn-glycerol  (cytosol)
   Genes: slz:B5P37_07195

11. CTP:sn-glycerol-3-phosphate cytidylyltransferase, EC 2.7.7.39
   CTP + Glycerol-3-phosphate <-> CDPglycerol + PPi  (cytosol)

12. Phosphatidylethanolamine Ethanolaminephosphohydrolase, EC 3.1.4.3
   H2O + Phosphatidylethanolamine <-> Phosphoethanolamine + H+ + 1,2-Diacyl-sn-glycerol  (cytosol)
   Genes: slz:B5P37_07195

13. Phosphatidylcholine 2-acylhydrolase, EC 3.1.1.4
   Lecithin + H2O <-> H+ + 2-Lysolecithin + Fatty acid  (cytosol)
   Genes: ome:OLMES_3852

14. Glycerophosphodiester phosphodiesterase (Glycerophosphoethanolamine), EC 3.1.4.2, 3.1.4.46
   H2O + Glycerophosphoethanolamine -> Aminoethanol + H+ + Glycerol-3-phosphate  (cytosol)
   Genes: poc:NCTC13071_00858

15. Phosphatidylglycerophosphate phosphohydrolase, EC 3.1.3.27
   Phosphatidylglycerophosphate + H2O <-> Phosphatidylglycerol + Phosphate  (cytosol)
   Genes: pfus:ADJ77_05185 or pit:PIN17_A0288

16. cardiolipin synthase, EC 2.7.8.-
   2 Phosphatidylglycerol <-> Cardiolipin + Glycerol  (cytosol)
   Genes: xph:XppCFBP6546_13635 or pmz:HMPREF0659_A6093 or pje:CRM71_03490

17. CTP:phosphatidate cytidyltransferase, EC 2.7.7.41
   CTP + 1,2-diacyl-sn-glycerol 3-phosphate <-> CDP-diacylglycerol + PPi  (cytosol)
   Genes: pfus:ADJ77_00965

18. Phsophatidyl-L-serine carboxy-lyase, EC 4.1.1.65
   H+ + ps_BS <-> CO2 + Phosphatidylethanolamine  (cytosol)
   Genes: pje:CRM71_02395 or lbl:LBL_1850 or lbj:LBJ_1632